Purine and Pyrimidine Biosynthesis in an organism or community that the file does not name
Subsystem of GCF_009874155.1 (pascalaldo/bigg_models_data), a genome-scale metabolic model of an organism or community that the file does not name. It holds 22 reactions and 31 genes.
The model file names no subsystems; reactions are grouped by the subsystem or pathway that their identifiers have in BiGG, VMH, KEGG or MetaCyc, so a group may be only a fragment of its pathway.

1. Adenylosuccinate synthase, EC 6.3.4.4
   L-Aspartate + GTP + IMP -> N6-(1,2-Dicarboxyethyl)-AMP + GDP + 2 H+ + Phosphate  (cytosol)
   Genes: CLOINNGCF_009874155_04650

2. Adenylsuccinate lyase, EC 4.3.2.2
   N6-(1,2-Dicarboxyethyl)-AMP <-> AMP + Fumarate  (cytosol)
   Genes: CLOINNGCF_009874155_04630

3. Adenylosuccinate lyase, EC 4.3.2.2
   (S)-2-[5-Amino-1-(5-phospho-D-ribosyl)imidazole-4-carboxamido]succinate <-> 5-Amino-1-(5-Phospho-D-ribosyl)imidazole-4-carboxamide + Fumarate  (cytosol)
   Genes: CLOINNGCF_009874155_04630

4. Phosphoribosylaminoimidazolecarboxamide formyltransferase, EC 2.1.2.3
   10-Formyltetrahydrofolate + 5-Amino-1-(5-Phospho-D-ribosyl)imidazole-4-carboxamide <-> 5-Formamido-1-(5-phospho-D-ribosyl)imidazole-4-carboxamide + 5,6,7,8-Tetrahydrofolate  (cytosol)
   Genes: CLOINNGCF_009874155_14125

5. IMP cyclohydrolase, EC 2.1.2.3, 3.5.4.10
   H2O + IMP <-> 5-Formamido-1-(5-phospho-D-ribosyl)imidazole-4-carboxamide  (cytosol)
   Genes: CLOINNGCF_009874155_14125

6. Phosphoribosylglycinamide formyltransferase, EC 2.1.2.2
   10-Formyltetrahydrofolate + N1-(5-Phospho-D-ribosyl)glycinamide <-> N2-Formyl-N1-(5-phospho-D-ribosyl)glycinamide + H+ + 5,6,7,8-Tetrahydrofolate  (cytosol)
   Genes: CLOINNGCF_009874155_14120

7. Phosphoribosylformylglycinamidine synthase, EC 6.3.5.3
   ATP + N2-Formyl-N1-(5-phospho-D-ribosyl)glycinamide + L-Glutamine + H2O -> ADP + 2-(Formamido)-N1-(5-phospho-D-ribosyl)acetamidine + L-Glutamate + 2 H+ + Phosphate  (cytosol)
   Genes: CLOINNGCF_009874155_14105

8. Aspartate carbamoyltransferase, EC 2.1.3.2
   L-Aspartate + Carbamoyl phosphate -> N-Carbamoyl-L-aspartate + H+ + Phosphate  (cytosol)
   Genes: CLOINNGCF_009874155_21705 or CLOINNGCF_009874155_22055

9. Dihydroorotase, EC 3.5.2.3
   (S)-Dihydroorotate + H2O <-> N-Carbamoyl-L-aspartate + H+  (cytosol)
   Genes: CLOINNGCF_009874155_16875 or CLOINNGCF_009874155_21705 or CLOINNGCF_009874155_22050

10. CTP synthase (glutamine), EC 6.3.4.2
   ATP + L-Glutamine + H2O + UTP -> ADP + CTP + L-Glutamate + 2 H+ + Phosphate  (cytosol)
   Genes: CLOINNGCF_009874155_04635

11. Dihydroorotic acid (menaquinone-8)
   (S)-Dihydroorotate + Menaquinone 8 -> Menaquinol 8 + Orotate  (cytosol)
   Genes: CLOINNGCF_009874155_11625

12. Orotate phosphoribosyltransferase, EC 2.4.2.10
   Orotidine 5'-phosphate + Diphosphate <-> Orotate + 5-Phospho-alpha-D-ribose 1-diphosphate  (cytosol)
   Genes: CLOINNGCF_009874155_22020

13. Glutamine phosphoribosyldiphosphate amidotransferase, EC 2.4.2.14
   L-Glutamine + H2O + 5-Phospho-alpha-D-ribose 1-diphosphate -> L-Glutamate + Diphosphate + 5-Phospho-beta-D-ribosylamine  (cytosol)
   Genes: CLOINNGCF_009874155_02400 or CLOINNGCF_009874155_05560

14. Phosphoribosylglycinamide synthase, EC 6.3.4.13
   ATP + Glycine + 5-Phospho-beta-D-ribosylamine <-> ADP + N1-(5-Phospho-D-ribosyl)glycinamide + H+ + Phosphate  (cytosol)
   Genes: CLOINNGCF_009874155_10330 or CLOINNGCF_009874155_11135

15. GAR transformylase-T, EC 2.1.2.-
   ATP + Formate + N1-(5-Phospho-D-ribosyl)glycinamide -> ADP + N2-Formyl-N1-(5-phospho-D-ribosyl)glycinamide + H+ + Phosphate  (cytosol)
   Genes: CLOINNGCF_009874155_21705

16. Dihydoorotic acid dehydrogenase  irreversible, EC 1.3.99.11
   (S)-Dihydroorotate + O2 -> Hydrogen peroxide + Orotate  (cytosol)
   Genes: CLOINNGCF_009874155_22030 and CLOINNGCF_009874155_22035

17. IMP dehydrogenase, EC 1.1.1.205
   H2O + IMP + NAD+ -> H+ + NADH + Xanthosine 5'-phosphate  (cytosol)
   Genes: CLOINNGCF_009874155_01605 or CLOINNGCF_009874155_15855

18. GMP synthase, EC 6.3.5.2
   ATP + L-Glutamine + H2O + Xanthosine 5'-phosphate -> AMP + L-Glutamate + GMP + 2 H+ + Diphosphate  (cytosol)
   Genes: CLOINNGCF_009874155_15670 or CLOINNGCF_009874155_18695

19. Guanylate kinase  GMPdATP, EC 2.7.4.8
   DATP + GMP <-> DADP + GDP  (cytosol)
   Genes: CLOINNGCF_009874155_06260

20. Orotidine-5'-phosphate decarboxylase, EC 4.1.1.23
   H+ + Orotidine 5'-phosphate -> CO2 + UMP  (cytosol)
   Genes: CLOINNGCF_009874155_22025

21. Phosphoribosylaminoimidazolesuccinocarboxamide synthase, EC 6.3.2.6
   5-amino-1-(5-phospho-D-ribosyl)imidazole-4-carboxylate + L-Aspartate + ATP -> (S)-2-[5-Amino-1-(5-phospho-D-ribosyl)imidazole-4-carboxamido]succinate + ADP + H+ + Phosphate  (cytosol)
   Genes: CLOINNGCF_009874155_04625

22. YUMP synthetase
   Alpha-D-Ribose 5-phosphate + Uracil <-> H2O + Pseudouridine 5 phosphate  (cytosol)
   Genes: CLOINNGCF_009874155_00860 or CLOINNGCF_009874155_04750 or (CLOINNGCF_009874155_04750 and CLOINNGCF_009874155_17550) or (CLOINNGCF_009874155_00115 and CLOINNGCF_009874155_04980 and CLOINNGCF_009874155_15465)